Pathway: Metabolic pathways - Medicago truncatula (barrel medic) (part 12 of 14)
KEGG pathway mtr01100
Organism: Medicago truncatula (barrel medic) (Eukaryotes > Plants > Eudicots > Pea family)
The steps and any description are KEGG's general ones. This genome's genes are matched to them by orthology.

[Further reactions]
- Dihydroceramide <=> Phytoceramide. Dihydroceramide + 2 Ferrocytochrome b5 + Oxygen + 2 H+ <=> Phytoceramide + 2 Ferricytochrome b5 + H2O (R06526, EC 1.14.18.5). Catalysed by sphinganine C4-monooxygenase: 11420110, 25485019.
- Sphinganine <=> Phytosphingosine. Sphinganine + 2 Ferrocytochrome b5 + Oxygen + 2 H+ <=> Phytosphingosine + 2 Ferricytochrome b5 + H2O (R06525, EC 1.14.18.5). Catalysed by sphinganine C4-monooxygenase: 11420110, 25485019.
- Phytosphingosine <=> Phytoceramide. Phytoceramide + H2O <=> Fatty acid + Phytosphingosine (R06528, EC 3.5.1.23). Catalysed by neutral ceramidase: 11437412, 11438492, 11442755.
- N-Acylsphingosine <=> Ceramide 1-phosphate. ATP + N-Acylsphingosine <=> ADP + Ceramide 1-phosphate (R01495, EC 2.7.1.138). Catalysed by ceramide kinase: 11409122.
- N-Acylsphingosine <=> Sphingosine. Acyl-CoA + Sphingosine <=> CoA + N-Acylsphingosine (R01496, EC 2.3.1.291). Catalysed by ceramide synthase: 11444594.
- N-Acylsphingosine <=> Glucosylceramide. Glucosylceramide + H2O <=> D-Glucose + N-Acylsphingosine (R01498, EC 3.2.1.45). Catalysed by non-lysosomal glucosylceramidase: 11423130, 25494378.
- S-(Hydroxymethyl)glutathione <=> S-Formylglutathione. S-(Hydroxymethyl)glutathione + NAD+ <=> S-Formylglutathione + NADH + H+ (R06983, EC 1.1.1.284). Catalysed by S-(hydroxymethyl)glutathione dehydrogenase / alcohol dehydrogenase: 11425223, 11431241, 11432074, 11435196, 11435949, 11435950, 25479300, 25484194.
- S-Formylglutathione <=> Formate. S-Formylglutathione + H2O <=> Formate + Glutathione (R00527, EC 3.1.2.12). Catalysed by S-formylglutathione hydrolase: 25491280.
- (GlcNAc)2 (Man)5 (Asn)1 <=> (GlcNAc)3 (Man)5 (Asn)1. UDP-N-acetyl-D-glucosamine + G00012 <=> UDP + G00013 (R05983, EC 2.4.1.101). Catalysed by alpha-1,3-mannosyl-glycoprotein beta-1,2-N-acetylglucosaminyltransferase: 11428168.
- D-Galacturonate <=> 1-Phospho-alpha-D-galacturonate. ATP + D-Galacturonate <=> ADP + 1-Phospho-alpha-D-galacturonate (R01980, EC 2.7.1.44). Catalysed by galacturonokinase: 11442178.
- Molybdoenzyme molybdenum cofactor <=> Thio-molybdenum cofactor. Molybdoenzyme molybdenum cofactor + L-Cysteine + Reduced acceptor + H+ <=> Thio-molybdenum cofactor + L-Alanine + H2O + Acceptor (R11583, EC 2.8.1.9). Catalysed by molybdenum cofactor sulfurtransferase: 11431360.
- Dopamine <=> 3,4-Dihydroxyphenylacetaldehyde. Dopamine + H2O + Oxygen <=> 3,4-Dihydroxyphenylacetaldehyde + Ammonia + Hydrogen peroxide (R04300, EC 1.4.3.21). Catalysed by primary-amine oxidase: 11413114, 11413174, 11416558, 11422876, 11436551, 25492054, 25494030, 25494032, 25501447.
- gamma-L-Glutamyl-L-cysteine <=> 5-Oxoproline + L-Cysteine (R02743, EC 4.3.2.9). Catalysed by gamma-glutamylcyclotransferase, plant: 11417927, 11427354, 11432265.
- 5-Oxoproline <=> L-Glutamate. ATP + 5-Oxoproline + 2 H2O <=> ADP + Orthophosphate + L-Glutamate (R00251, EC 3.5.2.9). Catalysed by 5-oxoprolinase (ATP-hydrolysing): 11406222.
- Propanoate <=> Propanoyl-CoA. ATP + Propanoate + CoA <=> AMP + Diphosphate + Propanoyl-CoA (R00925, EC 6.2.1.1). Catalysed by acetyl-CoA synthetase: 11437257.
- D-Tagatose 6-phosphate <=> D-Tagatose 1,6-bisphosphate. D-Tagatose 6-phosphate + ATP <=> D-Tagatose 1,6-bisphosphate + ADP (R03236, EC 2.7.1.11). Catalysed by 6-phosphofructokinase 1: 11405809, 11410489, 11415742, 11423706, 11430664, 11438579, 25490151, 25494344.
- D-Tagatose 6-phosphate <=> D-Tagatose 1,6-bisphosphate. CTP + D-Tagatose 6-phosphate <=> CDP + D-Tagatose 1,6-bisphosphate (R03237, EC 2.7.1.11). Catalysed by 6-phosphofructokinase 1: 11405809, 11410489, 11415742, 11423706, 11430664, 11438579, 25490151, 25494344.
- D-Tagatose 6-phosphate <=> D-Tagatose 1,6-bisphosphate. UTP + D-Tagatose 6-phosphate <=> UDP + D-Tagatose 1,6-bisphosphate (R03238, EC 2.7.1.11). Catalysed by 6-phosphofructokinase 1: 11405809, 11410489, 11415742, 11423706, 11430664, 11438579, 25490151, 25494344.
- D-Tagatose 6-phosphate <=> D-Tagatose 1,6-bisphosphate. ITP + D-Tagatose 6-phosphate <=> IDP + D-Tagatose 1,6-bisphosphate (R03239, EC 2.7.1.11). Catalysed by 6-phosphofructokinase 1: 11405809, 11410489, 11415742, 11423706, 11430664, 11438579, 25490151, 25494344.
- D-myo-Inositol 1,4,5-trisphosphate <=> 1D-myo-Inositol 1,4-bisphosphate. D-myo-Inositol 1,4,5-trisphosphate + H2O <=> 1D-myo-Inositol 1,4-bisphosphate + Orthophosphate (R03394, EC 3.1.3.56). Catalysed by type I inositol polyphosphate 5-phosphatase IP5P1/2: 11425310.
- 1D-myo-Inositol 1,4-bisphosphate <=> myo-Inositol 4-phosphate. 1D-myo-Inositol 1,4-bisphosphate + H2O <=> myo-Inositol 4-phosphate + Orthophosphate (R03393, EC 3.1.3.57). Catalysed by 3'(2'), 5'-bisphosphate nucleotidase / inositol polyphosphate 1-phosphatase: 25493415.
- myo-Inositol 4-phosphate <=> myo-Inositol. myo-Inositol 4-phosphate + H2O <=> myo-Inositol + Orthophosphate (R01186, EC 3.1.3.25). Catalysed by myo-inositol-1(or 4)-monophosphatase: 25480479; inositol-phosphate phosphatase / L-galactose 1-phosphate phosphatase: 11405917; inositol-phosphate phosphatase / L-galactose 1-phosphate phosphatase / histidinol-phosphatase: 11419457.
- D-myo-Inositol 1,4,5-trisphosphate <=> 1D-myo-Inositol 1,3,4,5-tetrakisphosphate. 1D-myo-Inositol 1,3,4,5-tetrakisphosphate + H2O <=> D-myo-Inositol 1,4,5-trisphosphate + Orthophosphate (R03434, EC 3.1.3.62). Catalysed by multiple inositol-polyphosphate phosphatase / 2,3-bisphosphoglycerate 3-phosphatase: 11415895.
- 1D-myo-Inositol 1,3,4,5-tetrakisphosphate <=> 1D-myo-Inositol 1,3,4-trisphosphate. ATP + 1D-myo-Inositol 1,3,4-trisphosphate <=> ADP + 1D-myo-Inositol 1,3,4,5-tetrakisphosphate (R03428, EC 2.7.1.159). Catalysed by inositol-1,3,4-trisphosphate 5/6-kinase / inositol-tetrakisphosphate 1-kinase: 11428245, 11437604, 25485299, 25493763; inositol-1,3,4-trisphosphate 5/6-kinase: 25489286.
- D-myo-Inositol 1,4,5-trisphosphate <=> 1D-myo-Inositol 1,4,5,6-tetrakisphosphate. ATP + D-myo-Inositol 1,4,5-trisphosphate <=> ADP + 1D-myo-Inositol 1,4,5,6-tetrakisphosphate (R05800, EC 2.7.1.151). Catalysed by inositol-polyphosphate multikinase: 11446249, 11446924.
- 1D-myo-Inositol 1,4,5,6-tetrakisphosphate <=> 1D-myo-Inositol 1,3,4,5,6-pentakisphosphate. ATP + 1D-myo-Inositol 1,4,5,6-tetrakisphosphate <=> ADP + 1D-myo-Inositol 1,3,4,5,6-pentakisphosphate (R05801, EC 2.7.1.151). Catalysed by inositol-polyphosphate multikinase: 11446249, 11446924.
- 1D-myo-Inositol 3-phosphate <=> myo-Inositol. ATP + myo-Inositol <=> ADP + 1D-myo-Inositol 3-phosphate (R07279, EC 2.7.1.64). Catalysed by 1D-myo-inositol 3-kinase: 11409921.
- Agmatine <=> N-Carbamoylputrescine. Agmatine + H2O <=> N-Carbamoylputrescine + Ammonia (R01416, EC 3.5.3.12). Catalysed by agmatine deiminase: 11445422.
- N-Carbamoylputrescine <=> Putrescine. N-Carbamoylputrescine + H2O <=> Putrescine + CO2 + Ammonia (R01152, EC 3.5.1.53). Catalysed by N-carbamoylputrescine amidase: 11406591.
- 4-Aminobutyraldehyde <=> 4-Aminobutanoate. 4-Aminobutyraldehyde + NADP+ + H2O <=> 4-Aminobutanoate + NADPH + H+ (R01986, EC 1.2.1.3). Catalysed by aldehyde dehydrogenase (NAD+): 11411505, 11413753, 11433409, 11441005, 11443205, 25482459, 25489543, 25492569, 25501312; aldehyde dehydrogenase family 7 member A1: 11437741.
- 4-Aminobutyraldehyde <=> 4-Aminobutanoate. 4-Aminobutyraldehyde + NAD+ + H2O <=> 4-Aminobutanoate + NADH + H+ (R02549, EC 1.2.1.3). Catalysed by aldehyde dehydrogenase (NAD+): 11411505, 11413753, 11433409, 11441005, 11443205, 25482459, 25489543, 25492569, 25501312; aldehyde dehydrogenase family 7 member A1: 11437741.
- N-Methylputrescine <=> 1-Methylpyrrolinium. N-Methylputrescine + Oxygen + H+ <=> 1-Methylpyrrolinium + Hydrogen peroxide + Ammonia (R04027, EC 1.4.3.21). Catalysed by primary-amine oxidase: 11413114, 11413174, 11416558, 11422876, 11436551, 25492054, 25494030, 25494032, 25501447.
- Spermidine <=> 1,3-Diaminopropane + 4-Aminobutyraldehyde. Spermidine + Oxygen + H2O <=> 1,3-Diaminopropane + 4-Aminobutyraldehyde + Hydrogen peroxide (R01914, EC 1.5.3.14). Catalysed by polyamine oxidase: 11410415.
- Spermidine <=> Putrescine. Spermidine + Oxygen + H2O <=> Putrescine + 3-Aminopropanal + Hydrogen peroxide (R09077, EC 1.5.3.17). Catalysed by polyamine oxidase: 11426561, 11435419, 25490550.
- 3,4-Dihydroxymandelaldehyde <=> 3,4-Dihydroxyphenylethyleneglycol. 3,4-Dihydroxyphenylethyleneglycol + NAD+ <=> 3,4-Dihydroxymandelaldehyde + NADH + H+ (R04880, EC 1.1.1.1). Catalysed by alcohol dehydrogenase: 11408667, 11416936, 11422221; S-(hydroxymethyl)glutathione dehydrogenase / alcohol dehydrogenase: 11425223, 11431241, 11432074, 11435196, 11435949, 11435950, 25479300, 25484194; alcohol dehydrogenase class-P: 11411514, 11422713, 25489766.
- L-Glutamate 5-semialdehyde <=> L-Glutamate. L-Glutamate 5-semialdehyde + NAD+ + H2O <=> L-Glutamate + NADH + H+ (R00245, EC 1.2.1.88). Catalysed by 1-pyrroline-5-carboxylate dehydrogenase: 11442772.
- 3'-Phosphoadenylyl sulfate <=> Adenylyl sulfate. 3'-Phosphoadenylyl sulfate + H2O <=> Adenylyl sulfate + Orthophosphate (R00508, EC 3.1.3.7). Catalysed by 3'(2'), 5'-bisphosphate nucleotidase: 11424246, 25485918, 25493224, 25502550; 3'(2'), 5'-bisphosphate nucleotidase / inositol polyphosphate 1-phosphatase: 25493415.
- alpha-D-Galactose 1-phosphate <=> UDP-alpha-D-galactose. UTP + alpha-D-Galactose 1-phosphate <=> Diphosphate + UDP-alpha-D-galactose (R00502, EC 2.7.7.64). Catalysed by UDP-sugar pyrophosphorylase: 25489712.
- UDP-L-arabinose <=> UDP-L-arabinofuranose (R09009, EC 5.4.99.30). Catalysed by reversibly glycosylated polypeptide / UDP-arabinopyranose mutase: 11415811, 11433134, 25488435, 25495425, 25497598.
- Arabinan <=> L-Arabinose. Arabinan + H2O <=> Arabinan + L-Arabinose (R01762, EC 3.2.1.55). Catalysed by alpha-L-arabinofuranosidase: 11413291, 11418098, 11426986, 11433786, 11438482, 120576851, 120576852, 25480555, 25495788, 25495793.
- UDP-D-galacturonate <=> Pectin. n UDP-D-galacturonate <=> n UDP + Pectin (R05191, EC 2.4.1.43). Catalysed by alpha-1,4-galacturonosyltransferase: 11410773, 11432596, 11436628, 11441289, 11442107, 25484343, 25488415, 25493910, 25495494, 25498407, 25499203, 25500997.
- Lactose <=> alpha-D-Glucose + D-Galactose. Lactose + H2O <=> alpha-D-Glucose + D-Galactose (R01678, EC 3.2.1.23). Catalysed by beta-galactosidase: 11444548; beta-galactosidase: 11427149.
- UDP-alpha-D-galactose <=> alpha-D-Galactosyl-(1->3)-1D-myo-inositol. UDP-alpha-D-galactose + myo-Inositol <=> UDP + alpha-D-Galactosyl-(1->3)-1D-myo-inositol (R01192, EC 2.4.1.123). Catalysed by inositol 3-alpha-galactosyltransferase: 11416930, 11416931, 11433093, 25499633.
- alpha-D-Galactosyl-(1->3)-1D-myo-inositol <=> Raffinose. alpha-D-Galactosyl-(1->3)-1D-myo-inositol + Sucrose <=> myo-Inositol + Raffinose (R02411, EC 2.4.1.82). Catalysed by raffinose synthase: 11436988, 11439900, 11445472, 25483406, 25493737, 25495142, 25499041.
- Raffinose <=> Sucrose. Raffinose + H2O <=> D-Galactose + Sucrose (R01103, EC 3.2.1.22). Catalysed by alpha-galactosidase: 11417650, 25484539, 25484541, 25489841, 25496906, 25496908, 25498854, 25498855.
- Raffinose <=> Melibiose. Raffinose + H2O <=> Melibiose + D-Fructose (R02410, EC 3.2.1.26). Catalysed by beta-fructofuranosidase: 11422441, 11422725, 11422963, 11425889, 11426345, 11427415, 11441979, 25483802, 25500483.
- Melibiose <=> D-Glucose. Melibiose + H2O <=> D-Galactose + D-Glucose (R01101, EC 3.2.1.22). Catalysed by alpha-galactosidase: 11417650, 25484539, 25484541, 25489841, 25496906, 25496908, 25498854, 25498855.
- Raffinose <=> Stachyose. alpha-D-Galactosyl-(1->3)-1D-myo-inositol + Raffinose <=> myo-Inositol + Stachyose (R03418, EC 2.4.1.67). Catalysed by stachyose synthetase: 25485029, 25499531.
- Stachyose <=> D-Gal alpha 1->6D-Gal alpha 1->6D-Glucose. Stachyose + H2O <=> D-Gal alpha 1->6D-Gal alpha 1->6D-Glucose + D-Fructose (R03635, EC 3.2.1.26). Catalysed by beta-fructofuranosidase: 11422441, 11422725, 11422963, 11425889, 11426345, 11427415, 11441979, 25483802, 25500483.
- D-Gal alpha 1->6D-Gal alpha 1->6D-Glucose <=> D-Galactose. D-Gal alpha 1->6D-Gal alpha 1->6D-Glucose + H2O <=> D-Galactose + Melibiose (R05549, EC 3.2.1.22). Catalysed by alpha-galactosidase: 11417650, 25484539, 25484541, 25489841, 25496906, 25496908, 25498854, 25498855.
- Raffinose <=> Stachyose. Stachyose + H2O <=> Raffinose + D-Galactose (R03634, EC 3.2.1.22). Catalysed by alpha-galactosidase: 11417650, 25484539, 25484541, 25489841, 25496906, 25496908, 25498854, 25498855.
- 1-Alkyl-2-acylglycerol <=> 1-Alkyl-2-acylglycerophosphoethanolamine. CDP-ethanolamine + 1-Alkyl-2-acylglycerol <=> CMP + 1-Alkyl-2-acylglycerophosphoethanolamine (R06364, EC 2.7.8.1). Catalysed by ethanolaminephosphotransferase: 11420998, 25495649.
- sn-Glycerol 3-phosphate <=> Glycerol. sn-Glycerol 3-phosphate + H2O <=> Glycerol + Orthophosphate (R00841, EC 3.1.3.21). Catalysed by (DL)-glycerol-3-phosphatase: 11424725.
- sn-Glycerol 3-phosphate <=> Glycerone phosphate. sn-Glycerol 3-phosphate + NAD+ <=> Glycerone phosphate + NADH + H+ (R00842, EC 1.1.1.8). Catalysed by glycerol-3-phosphate dehydrogenase (NAD+): 112418482, 11418472, 11418749, 11436715, 25495655.
- sn-Glycerol 3-phosphate <=> Glycerol. ATP + Glycerol <=> ADP + sn-Glycerol 3-phosphate (R00847, EC 2.7.1.30). Catalysed by glycerol kinase: 11430218.
- sn-Glycerol 3-phosphate <=> Glycerone phosphate. sn-Glycerol 3-phosphate + FAD <=> Glycerone phosphate + FADH2 (R00848, EC 1.1.5.3). Catalysed by glycerol-3-phosphate dehydrogenase: 11419875, 25484926.
- 2-Acetyl-1-alkyl-sn-glycero-3-phosphocholine <=> 1-Organyl-2-lyso-sn-glycero-3-phosphocholine. Acetyl-CoA + 1-Organyl-2-lyso-sn-glycero-3-phosphocholine <=> CoA + 2-Acetyl-1-alkyl-sn-glycero-3-phosphocholine (R03437, EC 2.3.1.67). Catalysed by lysophosphatidylcholine acyltransferase / lyso-PAF acetyltransferase: 11433467, 25482108, 25500989; lysophospholipid acyltransferase: 25493655.
- 1-Organyl-2-lyso-sn-glycero-3-phosphocholine <=> 1-Radyl-2-acyl-sn-glycero-3-phosphocholine. Acyl-CoA + 1-Organyl-2-lyso-sn-glycero-3-phosphocholine <=> CoA + 1-Radyl-2-acyl-sn-glycero-3-phosphocholine (R03438, EC 2.3.1.23). Catalysed by lysophosphatidylcholine acyltransferase / lyso-PAF acetyltransferase: 11433467, 25482108, 25500989.
- 1-Organyl-2-lyso-sn-glycero-3-phosphocholine <=> 1-Radyl-2-acyl-sn-glycero-3-phosphocholine. 1-Radyl-2-acyl-sn-glycero-3-phosphocholine + H2O <=> 1-Organyl-2-lyso-sn-glycero-3-phosphocholine + Carboxylate (R07387, EC 3.1.1.4). Catalysed by secretory phospholipase A2: 11436521, 11442179; TAG lipase / steryl ester hydrolase / phospholipase A2 / LPA acyltransferase: 11412275, 11414821, 25496763.
- 1,2-Diacyl-sn-glycerol <=> Phosphatidate. ATP + 1,2-Diacyl-sn-glycerol <=> ADP + Phosphatidate (R02240, EC 2.7.1.107). Catalysed by diacylglycerol kinase (ATP): 11437511, 11445584, 25479757, 25487572, 25492062, 25493874, 25502572.
- 1,2-Diacyl-3-beta-D-galactosyl-sn-glycerol <=> 1,2-Diacyl-sn-glycerol. UDP-alpha-D-galactose + 1,2-Diacyl-sn-glycerol <=> UDP + 1,2-Diacyl-3-beta-D-galactosyl-sn-glycerol (R02691, EC 2.4.1.46). Catalysed by 1,2-diacylglycerol 3-beta-galactosyltransferase: 11428752, 11439263, 25500699.
- 1,2-Diacyl-sn-glycerol <=> Triacylglycerol. Phospholipid + 1,2-Diacyl-sn-glycerol <=> Lysophospholipid + Triacylglycerol (R05333, EC 2.3.1.158). Catalysed by phospholipid:diacylglycerol acyltransferase: 25492334, 25500534.
- 1,2-Diacyl-3-beta-D-galactosyl-sn-glycerol <=> Digalactosyl-diacylglycerol. 1,2-Diacyl-3-beta-D-galactosyl-sn-glycerol + UDP-alpha-D-galactose <=> Digalactosyl-diacylglycerol + UDP (R04469, EC 2.4.1.241). Catalysed by digalactosyldiacylglycerol synthase: 11433163, 11433215, 25483131, 25483735, 25499485.
- 1,2-Diacyl-3-beta-D-galactosyl-sn-glycerol <=> 1,2-Diacyl-3-O-[beta-D-galactosyl-(1->6)-beta-D-galactosyl]-sn-glycerol. 2 1,2-Diacyl-3-beta-D-galactosyl-sn-glycerol <=> 1,2-Diacyl-3-O-[beta-D-galactosyl-(1->6)-beta-D-galactosyl]-sn-glycerol + 1,2-Diacyl-sn-glycerol (R04472, EC 2.4.1.184). Catalysed by galactolipid galactosyltransferase: 25494128.
- (6E)-8-Hydroxygeraniol <=> (6E)-8-Oxogeranial. (6E)-8-Hydroxygeraniol + 2 NADP+ <=> (6E)-8-Oxogeranial + 2 NADPH + 2 H+ (R08499, EC 1.1.1.324). Catalysed by 8-hydroxygeraniol dehydrogenase: 11405461, 11405462, 11405463, 11407842, 11407843, 11411933, 11413451, 11416510, 11423701, 11426262, 11441675, 25494598.
- Genistein <=> Biochanin A. S-Adenosyl-L-methionine + Genistein <=> S-Adenosyl-L-homocysteine + Biochanin A (R02931, EC 2.1.1.46, 2.1.1.212). Catalysed by 2,7,4'-trihydroxyisoflavanone 4'-O-methyltransferase / isoflavone 4'-O-methyltransferase: 25493072.
- delta-Carotene <=> epsilon-Carotene (R07840, EC 5.5.1.18). Catalysed by lycopene epsilon-cyclase: 11438775.
- 3-(Methylthio)propanoate <=> 1,2-Dihydroxy-5-(methylthio)pent-1-en-3-one. 1,2-Dihydroxy-5-(methylthio)pent-1-en-3-one + Oxygen <=> 3-(Methylthio)propanoate + Formate + CO (R07363, EC 1.13.11.53). Catalysed by 1,2-dihydroxy-3-keto-5-methylthiopentene dioxygenase: 25485141, 25485143.
- Phytic acid <=> 1-Diphosinositol pentakisphosphate. ATP + Phytic acid <=> ADP + 1-Diphosinositol pentakisphosphate (R05799, EC 2.7.4.24). Catalysed by inositol-hexakisphosphate/diphosphoinositol-pentakisphosphate 1-kinase: 11405383, 25495266.
- 5-PP-InsP5 <=> 1D-myo-Inositol 1,5-bis(diphosphate) 2,3,4,6-tetrakisphosphate. ATP + 5-PP-InsP5 <=> ADP + 1D-myo-Inositol 1,5-bis(diphosphate) 2,3,4,6-tetrakisphosphate (R08964, EC 2.7.4.24). Catalysed by inositol-hexakisphosphate/diphosphoinositol-pentakisphosphate 1-kinase: 11405383, 25495266.
- Lactosylceramide <=> Globotriaosylceramide. H2O + Globotriaosylceramide <=> D-Galactose + Lactosylceramide (R05961, EC 3.2.1.22). Catalysed by alpha-galactosidase: 11417650, 25484539, 25484541, 25489841, 25496906, 25496908, 25498854, 25498855.
- Globotriaosylceramide <=> Globoside. H2O + Globoside <=> N-Acetyl-D-galactosamine + Globotriaosylceramide (R05963, EC 3.2.1.52). Catalysed by hexosaminidase: 11444497, 25485726, 25497697.
- Globoside <=> IV4-alpha-Gal-Gb4Cer. UDP-D-galactose + Globoside <=> UDP + IV4-alpha-Gal-Gb4Cer (R11376, EC 2.4.1.228). Catalysed by lactosylceramide 4-alpha-galactosyltransferase: 11424751, 11426316.
- NORint <=> NOR2 antigen. UDP-D-galactose + NORint <=> UDP + NOR2 antigen (R11377, EC 2.4.1.228). Catalysed by lactosylceramide 4-alpha-galactosyltransferase: 11424751, 11426316.
- GM2 <=> GM1. GM1 + H2O <=> GM2 + D-Galactose (R06010, EC 3.2.1.23). Catalysed by beta-galactosidase: 11427149.
- GM3 <=> GM2. GM2 + H2O <=> GM3 + N-Acetyl-D-galactosamine (R06004, EC 3.2.1.52). Catalysed by hexosaminidase: 11444497, 25485726, 25497697.
- Pectate <=> D-Galacturonate. Pectate + H2O <=> D-Galacturonate + Pectate (R01982, EC 3.2.1.15, 3.2.1.67). Catalysed by polygalacturonase: 11411658, 11418887, 11423194, 11423776, 11431564, 11436307, 11438271, 11440395, 11441952, 11444164, 11444474, 11445713, 120577097, 25483385, 25489045, 25495857, 25499040, 25500179, 25500203, 25500204, 25500205, 25500206; galacturan 1,4-alpha-galacturonidase: 11407882, 11422040, 11434881, 25488062, 25490499, 25494084, 25500883.
- Pectate <=> 4-(4-Deoxy-alpha-D-gluc-4-enuronosyl)-D-galacturonate. Pectate <=> 4-(4-Deoxy-alpha-D-gluc-4-enuronosyl)-D-galacturonate + Pectate (R02361, EC 4.2.2.2). Catalysed by pectate lyase: 11405853, 11406962, 11408285, 11408643, 11408829, 11409358, 11409719, 11409720, 11410645, 11411484, 11413286, 11413513, 11415726, 11416043, 11417956, 11426383, 11427725, 11438708, 11439569, 11446795, 120580527, 25483116, 25483947, 25484083, 25485548, 25485739, 25486210, 25489517, 25495277, 25499338, 25502784.
- Phosphatidylethanolamine <=> Phosphatidate. Phosphatidylethanolamine + H2O <=> Ethanolamine + Phosphatidate (R02051, EC 3.1.4.4). Catalysed by phospholipase D1/2: 11414625, 11427071, 11428726, 11429900, 11435279, 11436144, 25488058; phospholipase D3/4: 11436600.
- Phosphatidylethanolamine <=> Phosphatidylserine. Phosphatidylethanolamine + L-Serine <=> Phosphatidylserine + Ethanolamine (R07376, EC 2.7.8.29). Catalysed by phosphatidylserine synthase 2: 25485448.
- CDP-diacylglycerol <=> Phosphatidylglycerophosphate. CDP-diacylglycerol + sn-Glycerol 3-phosphate <=> CMP + Phosphatidylglycerophosphate (R01801, EC 2.7.8.5). Catalysed by CDP-diacylglycerol---glycerol-3-phosphate 3-phosphatidyltransferase: 11436526, 11445799.
- Phosphatidylglycerophosphate <=> Phosphatidylglycerol. Phosphatidylglycerophosphate + H2O <=> Phosphatidylglycerol + Orthophosphate (R02029, EC 3.1.3.27). Catalysed by phosphatidylglycerophosphatase: 11435953, 25483052.
- CDP-diacylglycerol + Phosphatidylglycerol <=> Cardiolipin. Phosphatidylglycerol + CDP-diacylglycerol <=> Cardiolipin + CMP (R02030, EC 2.7.8.41). Catalysed by cardiolipin synthase (CMP-forming): 25486128.
- D-Glucose 6-phosphate <=> D-Glucose. ATP + D-Glucose <=> ADP + D-Glucose 6-phosphate (R00299, EC 2.7.1.1). Catalysed by hexokinase: 11408101, 11421234, 11421510, 11426910, 25496982.
- D-Glucose 6-phosphate <=> D-Fructose 6-phosphate (R00771, EC 5.3.1.9). Catalysed by glucose-6-phosphate isomerase: 11426025, 11434432.
- D-Glucose 6-phosphate <=> 1D-myo-Inositol 3-phosphate (R07324, EC 5.5.1.4). Catalysed by myo-inositol-1-phosphate synthase: 11411180, 11422703.
- Lactosylceramide <=> Glucosylceramide. Lactosylceramide + H2O <=> Glucosylceramide + D-Galactose (R03355, EC 3.2.1.23). Catalysed by beta-galactosidase: 11444548; beta-galactosidase: 11427149.
- Lactosylceramide sulfate <=> Gangliotriaosylceramide-II3 sulfate. Gangliotriaosylceramide-II3 sulfate + H2O <=> Lactosylceramide sulfate + N-Acetyl-D-galactosamine (R12963, EC 3.2.1.52). Catalysed by hexosaminidase: 11444497, 25485726, 25497697.
- Glutathione <=> Cys-Gly. Glutathione + H2O <=> Cys-Gly + L-Glutamate (R00494, EC 3.4.19.13). Catalysed by gamma-glutamyltranspeptidase / glutathione hydrolase / leukotriene-C4 hydrolase: 11414027, 11442456, 25491006.
- Cys-Gly <=> Glycine + L-Cysteine. Cys-Gly + H2O <=> L-Cysteine + Glycine (R00899, EC 3.4.11.1, 3.4.11.2). Catalysed by leucyl aminopeptidase: 11439557, 25488371; aminopeptidase N: 25502063.
- Glutathione <=> (5-L-Glutamyl)-L-amino acid. Glutathione + L-Amino acid <=> Cys-Gly + (5-L-Glutamyl)-L-amino acid (R01262, EC 2.3.2.2). Catalysed by gamma-glutamyltranspeptidase / glutathione hydrolase / leukotriene-C4 hydrolase: 11414027, 11442456, 25491006.
- (5-L-Glutamyl)-L-amino acid <=> 5-Oxoproline. (5-L-Glutamyl)-L-amino acid <=> 5-Oxoproline + L-Amino acid (R03749, EC 4.3.2.9). Catalysed by gamma-glutamylcyclotransferase, plant: 11417927, 11427354, 11432265.
- Glutathione <=> R-S-Glutathione. RX + Glutathione <=> Halide + R-S-Glutathione (R03522, EC 2.5.1.18). Catalysed by glutathione S-transferase: 11405498, 11405818, 11405846, 11407084, 11407372, 11407375, 11407399, 11407798, 11408469, 11408634, 11408680, 11409080, 11409419, 11409926, 11409927, 11410956, 11411339, 11411589, 11413719, 11416259, 11416662, 11417034, 11418054, 11418359, 11422349, 11423461, 11425943, 11426304, 11426305, 11427321, 11429173, 11432355, 11436005, 11437047, 11437562, 11438242, 11443729, 25480581, 25484065, 25484760, 25484761, 25484762, 25485680, 25487038, 25487039, 25487040, 25487041, 25487042, 25487043, 25487044, 25487046, 25487047, 25487048, 25489902, 25490591, 25490596, 25491097, 25491098, 25491534, 25491535, 25496773, 25498637, 25501802; glutathione dehydrogenase/transferase: 25485729, 25489243.
- R-S-Glutathione <=> R-S-Cysteinylglycine. R-S-Glutathione + H2O <=> R-S-Cysteinylglycine + L-Glutamate (R03916, EC 2.3.2.2). Catalysed by gamma-glutamyltranspeptidase / glutathione hydrolase / leukotriene-C4 hydrolase: 11414027, 11442456, 25491006.
- R-S-Cysteinylglycine <=> S-Substituted L-cysteine. R-S-Cysteinylglycine + H2O <=> S-Substituted L-cysteine + Glycine (R04951, EC 3.4.11.1, 3.4.11.2). Catalysed by leucyl aminopeptidase: 11439557, 25488371; aminopeptidase N: 25502063.
- Glutathione disulfide <=> Glutathione. 2 Glutathione + NADP+ <=> Glutathione disulfide + NADPH + H+ (R00115, EC 1.8.1.7). Catalysed by glutathione reductase (NADPH): 25484346, 25495943.
- Glutathione disulfide <=> Glutathione. Hydrogen peroxide + 2 Glutathione <=> Glutathione disulfide + 2 H2O (R00274, EC 1.11.1.9). Catalysed by glutathione peroxidase: 11415756, 11427109, 11432980, 11436241, 11437561.
- Glutathione disulfide <=> Glutathione. 2 Glutathione + ROOH <=> Glutathione disulfide + H2O + ROH (R12578, EC 1.11.1.27). Catalysed by peroxiredoxin 6: 25493431.
- Paragloboside <=> IV4Gala-nLc4-Cer. UDP-D-galactose + Paragloboside <=> UDP + IV4Gala-nLc4-Cer (R11375, EC 2.4.1.228). Catalysed by lactosylceramide 4-alpha-galactosyltransferase: 11424751, 11426316.
- Dolichyl diphosphate <=> Dolichyl phosphate. Dolichyl diphosphate + H2O <=> Dolichyl phosphate + Orthophosphate (R01004, EC 3.6.1.43). Catalysed by dolichyldiphosphatase: 25484036.
- Peptide <=> L-Proline. Peptide + H2O <=> L-Proline + Peptide (R00135, EC 3.4.11.5). Catalysed by proline iminopeptidase: 11421175.
- Pyridoxal <=> Pyridoxal phosphate. Pyridoxal phosphate + H2O <=> Pyridoxal + Orthophosphate (R00173, EC 3.1.3.74). Catalysed by pyridoxal phosphate phosphatase PHOSPHO2: 11416997, 11430663, 11431439, 11441709, 25500417, 25500420, 25500421, 25500422.
- P1,P3-Bis(5'-adenosyl) triphosphate <=> ADP. P1,P3-Bis(5'-adenosyl) triphosphate + H2O <=> ADP + AMP (R00187, EC 3.6.1.29). Catalysed by bis(5'-adenosyl)-triphosphatase: 25489167, 25489168, 25489174.
- L-Asparagine <=> L-Aspartate. L-Asparagine + H2O <=> L-Aspartate + Ammonia (R00485, EC 3.5.1.1). Catalysed by L-asparaginase / beta-aspartyl-peptidase: 11411785, 11422735, 11432324, 25493911, 25493913.
- Formamide <=> Ammonia. Formamide + H2O <=> Formate + Ammonia (R00524, EC 3.5.1.49). Catalysed by formamidase: 25493523.
- L-Asparagine <=> L-Aspartate. ATP + L-Aspartate + L-Glutamine + H2O <=> AMP + Diphosphate + L-Asparagine + L-Glutamate (R00578, EC 6.3.5.4). Catalysed by asparagine synthase (glutamine-hydrolysing): 11422697, 11426313, 25490923.
- ITP <=> IDP. ITP + H2O <=> IDP + Orthophosphate (R00719, EC 3.6.1.5). Catalysed by apyrase: 11413244; apyrase: 112416222, 11424566, 11436281, 11441027, 11441028, 11443103, 25495872.
- IDP <=> IMP. IDP + H2O <=> IMP + Orthophosphate (R00961, EC 3.6.1.5). Catalysed by apyrase: 11413244; apyrase: 112416222, 11424566, 11436281, 11441027, 11441028, 11443103, 25495872.
- ITP <=> IMP. ITP + H2O <=> IMP + Diphosphate (R00720, EC 3.6.1.66). Catalysed by XTP/dITP diphosphohydrolase: 25483117.
- ITP <=> IDP. ATP + IDP <=> ADP + ITP (R00722, EC 2.7.4.6). Catalysed by nucleoside-diphosphate kinase: 11407961, 25500090.
- Ethanol <=> Acetaldehyde. Ethanol + NADP+ <=> Acetaldehyde + NADPH + H+ (R00746, EC 1.1.1.2). Catalysed by alcohol dehydrogenase (NADP+): 11407540, 11411585, 11419261, 11428103, 25498586, 25501526, 25501528.
- Ethanol <=> Acetaldehyde. Ethanol + NAD+ <=> Acetaldehyde + NADH + H+ (R00754, EC 1.1.1.1). Catalysed by alcohol dehydrogenase: 11408667, 11416936, 11422221; S-(hydroxymethyl)glutathione dehydrogenase / alcohol dehydrogenase: 11425223, 11431241, 11432074, 11435196, 11435949, 11435950, 25479300, 25484194; alcohol dehydrogenase class-P: 11411514, 11422713, 25489766.
- 2-(alpha-Hydroxyethyl)thiamine diphosphate <=> Acetaldehyde. Acetaldehyde + Thiamin diphosphate <=> 2-(alpha-Hydroxyethyl)thiamine diphosphate (R00755, EC 4.1.1.1). Catalysed by pyruvate decarboxylase: 11413068, 11415692, 11420638, 11426427, 11436410, 11439310.
